Fatty Acid Degradation in Enterococcus hirae
Subsystem of 1354.41 (emmamglass/PATHGENN), a genome-scale metabolic model of Enterococcus hirae. It holds 3 reactions and 6 genes.
The model file names no subsystems; reactions are grouped by the subsystem or pathway that their identifiers have in BiGG, VMH, KEGG or MetaCyc, so a group may be only a fragment of its pathway.
Gene identifiers with a prefix, such as dex:HWD60_13890, appear to be sequence matches in KEGG and can belong to other species.

1. Probable Enoyl-Coa Hydratase/Isomerase, EC 4.2.1.-, 4.2.1.17, 4.2.1.55
   Crotonyl-CoA + H2O ⇌ (S)-3-Hydroxybutyryl-CoA  (cytosol)
   Genes: dex:HWD60_13890

2. Acetyl-Coa C-Acyltransferase, Putative / 3-Ketoacyl-Coa Thiolase, Putative, EC 2.3.1.9
   2 Acetyl-CoA ⇌ CoA + Acetoacetyl-CoA  (cytosol)
   Genes: ehr:EHR_13745

3. primary_alcohol:NAD+ oxidoreductase, EC 1.1.1.1, 1.1.1.71
   1-Alcohol + NAD ⇌ NADH + H+ + RCHO  (cytosol)
   Genes: efc:EFAU004_00331 or reh:H16_B1699 or lros:LROSL1_0248 or ehr:EHR_03695